Arginine and proline metabolism in Bacteroides pyogenes DSM20611
Subsystem of AGORA 1.03 Bacteroides pyogenes DSM20611, a genome-scale metabolic model of Bacteroides pyogenes DSM20611. It holds 24 reactions and 20 genes.

- 1-Pyrroline-4-hydroxy-2-carboxylate + H2O + H+ <-> 2,5-Dioxopentanoate + Ammonium in the cytosol. 1-Pyrroline-4-hydroxy-2-carboxylate aminohydrolase (decyclizing), encoded by g.207059.CDS.2520.
- 5-Deoxyadenosine + H2O -> 5-deoxyribose + Adenine in the cytosol. 5-deoxyadenosine nuclosidase, no gene assigned.
- N-acetyl-L-glutamate(2-) + ATP -> N-acetyl-L-gamma-glutamyl phosphate(3-) + ADP in the cytosol. acetylglutamate kinase (EC 2.7.2.8), encoded by g.207059.CDS.651 or g.207059.CDS.651.
- N(2)-acetyl-L-ornithine + Carbamoyl phosphate -> N-Acetyl-L-citrulline + phosphate in the cytosol. N-acetylornithine carbamoyltransferase, encoded by g.207059.CDS.2763 or g.207059.CDS.443.
- N(2)-acetyl-L-ornithine + 2-Oxoglutarate <-> 2-acetamido-5-oxopentanoate + L-glutamate(1-) in the cytosol. acetylornithine transaminase (EC 2.6.1.11), encoded by g.207059.CDS.2771.
- ATP + L-glutamate(1-) -> ADP + L-Glutamate 5-phosphate in the cytosol. glutamate 5-kinase (EC 2.7.2.11), encoded by g.207059.CDS.2071.
- L-Glutamate 5-phosphate + H+ + NADPH <-> L-Glutamate 5-semialdehyde + NADP+ + phosphate in the cytosol. Glutamate-5-semialdehyde dehydrogenase, reversible, encoded by g.207059.CDS.2905.
- L-argininium(1+) + H+ -> agmatinium(2+) + CO2 in the cytosol. arginine decarboxylase (EC 4.1.1.19), encoded by g.207059.CDS.68.
- agmatinium(2+) + H2O -> N-Carbamoylputrescine + Ammonium in the cytosol. Agmantine deiminase, encoded by g.207059.CDS.2243.
- H2O + 2 H+ + N-Carbamoylputrescine -> CO2 + Ammonium + Putrescine in the cytosol. N-Carbamoylputrescine amidase, encoded by g.207059.CDS.2007.
- 2-Oxoglutarate + erythro-4-hydroxy-L-glutamate(1-) -> 4-hydroxy-2-oxoglutarate(2-) + L-glutamate(1-) in the cytosol. L-Erythro-4-Hydroxyglutamate:2-Oxoglutarate Aminotransferase (EC 2.6.1.23), encoded by g.207059.CDS.476 or g.207059.CDS.1701 or g.207059.CDS.960 or g.207059.CDS.1576.
- 4-hydroxy-2-oxoglutarate(2-) <-> glyoxylate + pyruvate in the cytosol. 2-dehydro-3-deoxy-phosphogluconate aldolase (EC 4.1.3.16, 4.1.3.42), encoded by (g.207059.CDS.188 and g.207059.CDS.188) or g.207059.CDS.188.
- gamma-glutamyl-gamma-butyraldehyde + H2O + NADP+ <-> gamma-glutamyl-gamma aminobutyric acid + 2 H+ + NADPH in the cytosol. gamma-glutamyl-gamma aminobutyric acid dehydrogenase (EC 1.2.1.-), encoded by g.207059.CDS.2273.
- gamma-glutamyl-gamma-butyraldehyde + H2O + NAD+ <-> gamma-glutamyl-gamma aminobutyric acid + 2 H+ + NADH in the cytosol. Gamma-glutamyl-gamma aminobutyric acid dehydrogenase, NAD, encoded by g.207059.CDS.2273.
- 5-Methylthioadenosine + H2O -> 5-Methylthio-D-ribose + Adenine in the cytosol. methylthioadenosine nucleosidase (EC 3.2.2.16, 3.2.2.9), encoded by g.207059.CDS.752 and g.207059.CDS.752.
- NADP+ + L-proline <-> 1-Pyrroline-5-carboxylate + 2 H+ + NADPH in the cytosol. L-ProlineNADP+ 5-oxidoreductase, encoded by g.207059.CDS.2568.
- NAD+ + L-proline -> 1-Pyrroline-5-carboxylate + 2 H+ + NADH in the cytosol. L-ProlineNAD+ 5-Oxidoreductase (EC 1.5.1.2, 1.5.99.8), encoded by g.207059.CDS.2568.
- FAD + L-proline -> 1-Pyrroline-5-carboxylate + FADH2 + H+ in the cytosol. Proline Dehydrogenase (EC 1.5.-.-, 1.5.99.8), encoded by g.207059.CDS.1430.
- trans-4-hydroxy-L-proline + FAD <-> L-1-Pyrroline-3-hydroxy-5-carboxylate + FADH2 + H+ in the cytosol. Proline dehydrogenase (trans-4-Hydroxy-L-proline), encoded by g.207059.CDS.1430.
- Acetyl-CoA + Spermidine -> N(1)-acetylspermidinium(2+) + CoA + H+ in the cytosol. Spermidine acetyltransferase (EC 2.3.1.57), encoded by g.207059.CDS.1008.
- Acetyl-CoA + Spermidine -> CoA + H+ + N(8)-acetylspermidinium(2+) in the cytosol. Spermidine acetyltransferase (N8) (EC 2.3.1.57, 2.6.1.29), encoded by g.207059.CDS.1008.
- Ornithine + Succinate -> H2O + N2-Succinyl-L-ornithine in the cytosol. putative succinylornthine synthesis (hypothetical reaction), no gene assigned.
- Carbamoyl phosphate + N2-Succinyl-L-ornithine -> phosphate + N-succinyl-L-citrulline in the cytosol. N-succinyl-L-ornithine transcarbamylase, no gene assigned.
- H2O + N-succinyl-L-citrulline -> L-citrulline + H+ + Succinate in the cytosol. N-succinyl-L-citrulline desuccinylase (spontaneous), no gene assigned.